One subsystem of 1382925.3 (emmamglass/reconstructor), a genome-scale metabolic model of Helicobacter pylori oki673: 19 reactions and 18 genes.
The model file names no subsystems; reactions are grouped by the subsystem or pathway that their identifiers have in BiGG, VMH, KEGG or MetaCyc, so a group may be only a fragment of its pathway.
Gene identifiers with a prefix, such as hpye:HPOKI154_04370, appear to be sequence matches in KEGG and can belong to other species.

reaction | equation | compartment | EC | gene rule | PMID
sedoheptulose 7-phosphate isomerase | Sedoheptulose7-phosphate ⇌ D-Glycero-D-manno-heptose7-phosphate | cytosol | 5.3.1.28 | hpye:HPOKI154_04370 | -
D-glycero-D-manno-heptose 7-phosphate kinase | D-Glycero-D-manno-heptose7-phosphate + ATP ⇌ D-Glycero-D-manno-heptose1-7-bisphosphate + ADP + H+ | cytosol | 2.7.1.167 | hpye:HPOKI154_04375 | -
D-Glycero-Beta-D-Manno-Heptose 1,7-Bisphosphate 7-Phosphohydrolase | H2O + D-Glycero-D-manno-heptose1-7-bisphosphate ⇌ Phosphate + D-Glycero-D-manno-heptose1-phosphate | cytosol | 3.1.3.82 | hpyg:HPOKI673_04365 | -
D-glycero-D-manno-hepose 1-phosphate adenyltransferase | D-Glycero-D-manno-heptose1-phosphate + ATP → PPi + ADP-D-glycero-D-manno-heptose | cytosol | 2.7.7.70 | hpye:HPOKI154_04375 | -
ADP-D-glycero-D-manno-heptose 6-epimerase | ADP-D-glycero-D-manno-heptose ⇌ ADP-L-glycero-D-manno-heptose | cytosol | 5.1.3.20 | hpyg:HPOKI673_04360 | -
D-glycero-alpha-D-manno-heptose 7-phosphate aldose-ketose-isomerase | Sedoheptulose7-phosphate ⇌ (5R)-5-[(1R)-1-hydroxy-2-(phosphonatooxy)ethyl]-alpha-D-lyxopyranose | cytosol | 5.3.1.28 | hpye:HPOKI154_04370 | -
D-Glycero-Alpha-D-Manno-Heptose 1,7-Bisphosphate 7-Phosphohydrolase | (5R)-5-[(1R)-1-hydroxy-2-(phosphonatooxy)ethyl]-1-O-phosphonato-alpha-D-lyxopyranose + H2O ⇌ 1-O-phosphonato-D-glycero-alpha-D-manno-heptopyranose + Phosphate | cytosol | 3.1.3.83 | hpyg:HPOKI673_04365 | -
2-Dehydro-3-deoxy-D-octonate-8-phosphate | D-Arabinose5-phosphate + H2O + Phosphoenolpyruvate → Phosphate + 3-Deoxy-D-manno-octulosonate8-phosphate | cytosol | 2.5.1.55, 4.1.2.16 | hpyg:HPOKI673_08040 | -
3-Deoxy-Manno-Octulosonate-8-Phosphatase | 3-Deoxy-D-manno-octulosonate8-phosphate + H2O → KDO + Phosphate | cytosol | 3.1.3.45 | hpye:HPOKI154_00100 | -
CTP:3-deoxy-D-manno-octulosonate cytidylyltransferase | CTP + KDO → CMP-KDO + PPi + H+ | cytosol | 2.7.7.38 | hpye:HPOKI154_01265 | -
Cmp-3-Deoxy-D-Manno-Oct-2-Ulosonate:(Kdo)-Lipid Iva 3-Deoxy-D-Manno-Oct-2-Ulosonate Transferase | CMP-KDO + KDO-lipid IV(A) ⇌ kdo2-lipid iva + CMP + H+ | cytosol | 2.4.99.13 | hpyg:HPOKI673_04870 or aace:A0U92_05830 or hhl:Halha_2401 | -
LAUROYLACYLTRAN-RXN | kdo2-lipid iva + Dodecanoyl-ACP ⇌ Lauroyl-KDO2-lipid IV(A) + ACP | cytosol | 2.3.1.-, 2.3.1.241 | hpye:HPOKI154_01525 | -
(R)-3-Hydroxytetradecanoly-[Acyl-Carrier-Protein]:Udp-N-Acetyl-Glucosamine 3-O-(3-Hydroxytetradecanoyl)Transferase | UDP-N-acetylglucosamine + H+ + HMA ⇌ ACP + UDP-3-O-(beta-hydroxymyristoyl)-N-acetylglucosamine | cytosol | 2.3.1.129 | hpyd:HPOKI128_07050 | -
LpxC deacetylase | UDP-3-O-(beta-hydroxymyristoyl)-N-acetylglucosamine + H2O ⇌ Acetate + UDP-3-O-(beta-hydroxymyristoyl)-D-glucosamine | cytosol | 3.5.1.108 | hpyg:HPOKI673_02080 | -
(3R)-3-Hydroxymyristoyl-[Acyl-Carrier Protein]:Udp-3-O-[(3R)-3-Hydroxymyristoyl]-Alpha-D-Glucosamine N-Acetyltransferase | UDP-2,3-bis(3-hydroxytetradecanoyl)glucosamine + ACP ⇌ UDP-3-O-(beta-hydroxymyristoyl)-D-glucosamine + HMA | cytosol | 2.3.1.191 | hpye:HPOKI154_01055 | -
Cmp-3-Deoxy-D-Manno-Oct-2-Ulosonate:Lipid Iva 3-Deoxy-D-Manno-Oct-2-Ulosonate Transferase | CMP-KDO + Lipid IV(A) ⇌ KDO-lipid IV(A) + CMP + H+ | cytosol | 2.4.99.12 | hpyg:HPOKI673_04870 or aace:A0U92_05830 or hhl:Halha_2401 | -
Udp-2,3-Diacylglucosamine Pyrophosphatase | H2O + UDP-2,3-bis(3-hydroxytetradecanoyl)glucosamine → 2 H+ + UMP + Lipid X | cytosol | 3.6.1.54 | hpyg:HPOKI673_05250 | -
Udp-2,3-Bis(3-Hydroxytetradecanoyl)Glucosamine:2,3-Bis-(3-Hydroxytetradecanoyl)-Alpha-D-Glucosaminyl-1-Phosphate 2,3-Bis(3-Hydroxytetradecanoyl)-Glucosaminyltransferase | Lipid X + UDP-2,3-bis(3-hydroxytetradecanoyl)glucosamine ⇌ Lipid A disaccharide + UDP | cytosol | 2.4.1.182 | hpye:HPOKI154_04420 or bacc:BRDCF_p905 | -
Lipid-A 4'-Kinase | Lipid A disaccharide + ATP ⇌ Lipid IV(A) + ADP + H+ | cytosol | 2.7.1.130 | hpyg:HPOKI673_01760 | -

Subsystem: Lipopolysaccharide biosynthesis